Ribosome biogenesis in eukaryotes - Microbacterium sp. CGR1
KEGG pathway mim03008
Organism: Microbacterium sp. CGR1 (Prokaryotes > Bacteria > Actinomycetota > Microbacterium)
Derived from the reference map by orthology, which does not show that the pathway is active here.
Class: Genetic Information Processing > Translation

Ribosomes are the cellular factories responsible for making proteins. In eukaryotes, ribosome biogenesis involves the production and correct assembly of four rRNAs and about 80 ribosomal proteins. It requires hundreds of factors not present in the mature particle. In the absence of these proteins, ribosome biogenesis is stalled and cell growth is terminated even under optimal growth conditions. The primary pre-rRNA transcript is assembled into the 90S pre-ribosome, which contains both 40S and 60S assembly factors. Within this complex, the pre-rRNA is cleaved. pre-60S ribosomes are subjected to several sequential processing steps in the nucleoplasm involving numerous assembly intermediates before it is exported to the cytoplasm and matured into the 60S ribosomal subunit. The pre-40S ribosome is matured to the small ribosomal subunit in the cytoplasm by cleavage.

Genes
AKG07_03010: ribonuclease III [K03685; EC 3.1.26.3]
AKG07_03485: oligoribonuclease [K13288; EC 3.1.-.-]
